AGORA2 Enterococcus faecium UAA910: Tyrosine metabolism
Organism: Enterococcus faecium UAA910
5 reactions and 8 genes.

reaction | equation | compartment | EC | gene rule | PMID
3HLYTCL: 3-Hydroxy-L-Tyrosine Carboxy-Lyase | L-dopa + H+ -> CO2 + Dopamine | cytosol | 4.1.1.28 | 1157477.3.322.peg or 1157477.3.387.peg | -
PPND: prephenate dehydrogenase | NAD+ + Prephenate -> 3-(4-hydroxyphenyl)pyruvate + CO2 + NADH | cytosol | 1.3.1.12 | 1157477.3.2121_15.peg | -
TYRTA: Tyrosine Transaminase | 2-Oxoglutarate + L-tyrosine <-> 3-(4-hydroxyphenyl)pyruvate + L-glutamate | cytosol | 2.6.1.1, 2.6.1.5, 2.6.1.57, 2.6.1.9 | 1157477.3.1479_21.peg or 1157477.3.2329_21.peg or 1157477.3.2484_21.peg or 1157477.3.2664_21.peg | -
PPND2: PrephenateNADP+ oxidoreductase(decarboxylating) | NADP+ + Prephenate -> 3-(4-hydroxyphenyl)pyruvate + CO2 + NADPH | cytosol | 1.3.1.13 | SMO_RS08665 | -
TYRCBOX: L-Tyrosine Carboxy-Lyase | H+ + L-tyrosine -> CO2 + Tyramine | cytosol | 4.1.1.25, 4.1.1.28 | 1157477.3.322.peg or 1157477.3.387.peg | -